CAG-269_sp904419495 (ParkinsonLab/Chicken_microbiome): long chain fatty acid ester synthesis (engineered)
Organism: an organism or community that the file does not name
33 reactions.

1. Butanoate:CoA ligase (AMP-forming), EC 6.2.1.3
   ATP + CoA + Butyrate => PPi + H+ + AMP + Butyryl-CoA  (cytosol)

2. Palmitate:CoA ligase (AMP-forming), EC 6.2.1.3
   ATP + CoA + Palmitate => PPi + H+ + AMP + Palmitoyl-CoA  (cytosol)

3. FACOAL140(ISO), EC 6.2.1.3
   ATP + CoA + fa1 => PPi + AMP + fa1coa  (cytosol)

4. FACOAL150(anteiso), EC 6.2.1.3
   ATP + CoA + fa4 => PPi + AMP + fa4coa  (cytosol)

5. FACOAL150(ISO), EC 6.2.1.3
   ATP + CoA + fa3 => PPi + AMP + fa3coa  (cytosol)

6. FACOAL160(ISO), EC 6.2.1.3
   ATP + CoA + fa6 => PPi + AMP + fa6coa  (cytosol)

7. FACOAL170(anteiso), EC 6.2.1.3
   ATP + CoA + fa12 => PPi + AMP + fa12coa  (cytosol)

8. FACOAL170(ISO), EC 6.2.1.3
   ATP + CoA + fa11 => PPi + AMP + fa11coa  (cytosol)

9. acyl-coenzyme A ligase, EC 6.2.1.3
   ATP + CoA + Myristic acid => PPi + H+ + AMP + Myristoyl-CoA  (cytosol)

10. fatty-acid-CoA ligase (decanoate transport via vectoral Co-A coupling), EC 6.2.1.3
   ATP [cytosol] + CoA [cytosol] + H+ [extracellular space] + Decanoate [extracellular space] => PPi [cytosol] + 2 H+ [cytosol] + AMP [cytosol] + Decanoyl-CoA [cytosol]

11. fatty-acid-CoA ligase (dodecanoate transport via vectoral Co-A coupling), EC 6.2.1.3
   ATP [cytosol] + CoA [cytosol] + H+ [extracellular space] + ddca [extracellular space] => PPi [cytosol] + 2 H+ [cytosol] + AMP [cytosol] + Lauroyl-CoA [cytosol]

12. fatty-acid-CoA ligase (tetradecanoate transport via vectoral Co-A coupling), EC 6.2.1.3
   ATP [cytosol] + CoA [cytosol] + H+ [extracellular space] + Myristic acid [extracellular space] => PPi [cytosol] + 2 H+ [cytosol] + AMP [cytosol] + Myristoyl-CoA [cytosol]

13. fatty-acid-CoA ligase (tetradecenoate transport via vectoral Co-A coupling), EC 6.2.1.3
   ATP [cytosol] + CoA [cytosol] + H+ [extracellular space] + tetradecenoate [extracellular space] => PPi [cytosol] + H+ [cytosol] + AMP [cytosol] + Tetradecenoyl-CoA [cytosol]

14. fatty-acid-CoA ligase (hexadecanoate transport via vectoral Co-A coupling), EC 6.2.1.3
   ATP [cytosol] + CoA [cytosol] + H+ [extracellular space] + Palmitate [extracellular space] => PPi [cytosol] + 2 H+ [cytosol] + AMP [cytosol] + Palmitoyl-CoA [cytosol]

15. fatty-acid-CoA ligase (hexadecenoate transport via vectoral Co-A coupling), EC 6.2.1.3
   ATP [cytosol] + CoA [cytosol] + H+ [extracellular space] + hexadecenoate [extracellular space] => PPi [cytosol] + H+ [cytosol] + AMP [cytosol] + Hexadecenoyl-CoA [cytosol]

16. fatty-acid-CoA ligase (octadecanoate transport via vectoral Co-A coupling), EC 6.2.1.3
   ATP [cytosol] + CoA [cytosol] + H+ [extracellular space] + ocdca [extracellular space] => PPi [cytosol] + 2 H+ [cytosol] + AMP [cytosol] + strcoa [cytosol]

17. fatty-acid-CoA ligase (octadecenoate transport via vectoral Co-A coupling), EC 6.2.1.3
   ATP [cytosol] + CoA [cytosol] + H+ [extracellular space] + octadecenoate [extracellular space] => PPi [cytosol] + H+ [cytosol] + AMP [cytosol] + Octadecenoyl-CoA [cytosol]

18. fatty-acid-CoA ligase (hexanoate transport via vectoral Co-A coupling), EC 6.2.1.3
   ATP [cytosol] + CoA [cytosol] + H+ [extracellular space] + Hexanoate [extracellular space] => PPi [cytosol] + 2 H+ [cytosol] + AMP [cytosol] + Hexanoyl-CoA [cytosol]

19. fatty-acid-CoA ligase (octanoate transport via vectoral Co-A coupling), EC 6.2.1.3
   ATP [cytosol] + CoA [cytosol] + H+ [extracellular space] + octanoate [extracellular space] => PPi [cytosol] + 2 H+ [cytosol] + AMP [cytosol] + Octanoyl-CoA [cytosol]

20. octanoyl-CoA ligase, EC 6.2.1.3
   ATP + CoA + octanoate => PPi + H+ + AMP + Octanoyl-CoA  (cytosol)

21. fatty-acid--CoA ligase (octadecynoate), EC 6.2.1.3
   ATP + CoA + octadecynoate => PPi + AMP + Octadecynoyl-CoA  (cytosol)

22. acyl-coenzyme A ligase, EC 6.2.1.3
   ATP + CoA + ocdca => PPi + H+ + AMP + strcoa  (cytosol)

23. acyl-coenzyme A ligase, EC 6.2.1.3
   ATP + CoA + ddca => PPi + H+ + AMP + Lauroyl-CoA  (cytosol)

24. fatty-acid--CoA ligase (decanoate), peroxisomal, EC 6.2.1.3
   ATP + CoA + Decanoate => PPi + H+ + AMP + Decanoyl-CoA  (cytosol)

25. fatty-acid--CoA ligase (Iso-C16:1), EC 6.2.1.3
   ATP + CoA + Fatty acid (Iso-C16:1) <=> PPi + H+ + AMP + Iso-C16:1 CoA  (cytosol)

26. fatty-acid--CoA ligase (anteiso-C17:1), EC 6.2.1.3
   ATP + CoA + Fatty acid (Anteiso-C17:1) <=> PPi + H+ + AMP + Anteiso-C17:1 CoA  (cytosol)

27. fatty-acid--CoA ligase (Iso-C17:1), EC 6.2.1.3
   ATP + CoA + Fatty acid (Iso-C17:1) <=> PPi + H+ + AMP + Iso-C17:1 CoA  (cytosol)

28. fatty-acid--CoA ligase (Iso-C14:0), EC 6.2.1.3
   ATP + CoA + fa1 => PPi + AMP + Iso-C14:0 CoA  (cytosol)

29. fatty-acid--CoA ligase (anteiso-C15:0), EC 6.2.1.3
   ATP + CoA + fa4 => PPi + AMP + Anteiso-C15:0 CoA  (cytosol)

30. fatty-acid--CoA ligase (Iso-C15:0), EC 6.2.1.3
   ATP + CoA + fa3 => PPi + AMP + Iso-C15:0 CoA  (cytosol)

31. fatty-acid--CoA ligase (Iso-C16:0), EC 6.2.1.3
   ATP + CoA + fa6 => PPi + AMP + Iso-C16:0 CoA  (cytosol)

32. fatty-acid--CoA ligase (Iso-C17:0), EC 6.2.1.3
   ATP + CoA + fa11 => PPi + AMP + Iso-C17:0 CoA  (cytosol)

33. acyl coa transferase (c18:1(c9)), EC 6.2.1.3
   ATP + CoA + Oleate => PPi + H+ + AMP + cis-octadec-9-enoyl-coa  (cytosol)